One subsystem of 109328.8 (emmamglass/ProbioticsAndWomensHealth), a genome-scale metabolic model of Leptotrichia trevisanii: 3 reactions and 5 genes.
The model file names no subsystems; reactions are grouped by the subsystem or pathway that their identifiers have in BiGG, VMH, KEGG or MetaCyc, so a group may be only a fragment of its pathway.
The model names genes by KEGG entries, such as lhg:JMUB5056_0037. These are probably homologs, not this organism's own genes.

- Butanal + NAD + CoA <-> NADH + H+ + Butyryl-CoA in the cytosol. butanal dehydrogenase (EC 1.2.1.10, 1.2.1.57, 1.2.1.87), encoded by lhg:JMUB5056_0037 or lba:Lebu_0075 or lte:JMUB4039_0382.
- BDOH + NAD <-> ACTN + NADH + H+ in the cytosol. (R,R)-Butane-2,3-diol:NAD+ oxidoreductase (EC 1.1.1.4), encoded by magq:MGMAQ_3692 or lte:JMUB4039_1930.
- (-)-acetoin + NAD <-> DTYL + NADH + H+ in the cytosol. (R)-Acetoin:NAD+ oxidoreductase (EC 1.1.1.303), encoded by magq:MGMAQ_3692 or lte:JMUB4039_1930.

Genes: lhg:JMUB5056_0037, lba:Lebu_0075, lte:JMUB4039_0382, magq:MGMAQ_3692, lte:JMUB4039_1930

Subsystem: Butanoate metabolism